Arthrobacter_CORRECTED (javiersolerasanchez/TFG_MicrobialCommunity): Sphingolipid metabolism
Organism: an organism or community that the file does not name
10 reactions.
The model file names no subsystems; reactions are grouped by the subsystem or pathway that their identifiers have in BiGG, VMH, KEGG or MetaCyc, so a group may be only a fragment of its pathway.

1. Reaction Added from: gene association: original name:3-sn-phosphatidate phosphohydrolase added from:Arthrobacter_aurescens_TC1_SEED_model (rxn04377), EC 3.1.3.-, 3.1.3.4
   H2O [cytosol_0] + Sphingosine 1-phosphate [cytosol] => Phosphate [cytosol_0] + H+ [cytosol_0] + Sphingoid [cytosol]

2. Reaction Added from: gene association: original name:3-sn-phosphatidate phosphohydrolase added from:Arthrobacter_aurescens_TC1_SEED_model (rxn04376), EC 3.1.3.-, 3.1.3.4
   H2O [cytosol_0] + Sphinganine 1-phosphate [cytosol] => Phosphate [cytosol_0] + H+ [cytosol_0] + Sphinganine [cytosol]

3. Reaction Added from: gene association: original name:3-sn-phosphatidate phosphohydrolase added from:Arthrobacter_aurescens_TC1_SEED_model (rxn04378), EC 3.1.3.-, 3.1.3.4
   H2O [cytosol_0] + Ceramide phosphate [cytosol] => Phosphate [cytosol_0] + H+ [cytosol_0] + Ceramide [cytosol]

4. Reaction Added from: gene association: original name:CDPethanolamine:1,2-diacylglycerol ethanolaminephosphotransferase added from:Arthrobacter_aurescens_TC1_SEED_model (rxn01092), EC 2.7.8.-
   Ceramide [cytosol] + CDPethanolamine [cytosol] => CMP [cytosol_0] + H+ [cytosol_0] + Ceramide phosphoethanolamine [cytosol]

5. Reaction Added from: gene association: original name:beta-D-Galactosyl-1,4-beta-D-glucosylceramide galactohydrolase added from:Arthrobacter_aurescens_TC1_SEED_model (rxn11567), EC 3.2.1.23
   H2O [cytosol_0] + LacCer [cytosol] <=> Galactose [cytosol_0] + Glucocerebroside [cytosol]

6. rxn02408, EC 2.4.1.274
   UDP-galactose [cytosol_0] + Glucocerebroside [cytosol] <=> UDP [cytosol_0] + LacCer [cytosol]

7. Reaction Added from: gene association: original name:beta-D-Galactosyl-1,4-beta-D-glucosylceramide galactohydrolase added from:Arthrobacter_aurescens_TC1_SEED_model (rxn02409), EC 3.2.1.23
   H2O [cytosol_0] + LacCer [cytosol] => beta D-Galactose [cytosol] + Glucocerebroside [cytosol]

8. Reaction Added from: gene association: original name:Digalactosylceramide galactohydrolase added from:Arthrobacter_aurescens_TC1_SEED_model (rxn11587), EC 3.2.1.22
   H2O [cytosol_0] + Digalactosylceramide [cytosol] => Galactose [cytosol_0] + Cerebroside [cytosol]

9. rxn02820, EC 2.4.1.-
   UDP-galactose [cytosol_0] + Cerebroside [cytosol] => UDP [cytosol_0] + Digalactosylceramide [cytosol]

10. Reaction Added from: gene association: original name:Acylneuraminyl hydrolase added from:Arthrobacter_aurescens_TC1_SEED_model (rxn02821), EC 3.2.1.18
   Neu5Ac [cytosol] + Cerebroside [cytosol] => H2O [cytosol_0] + GM4 [cytosol]